One subsystem of Shewanella_sp__A9_bc55__testmultiplegenomes_RAST_fbamodel_SEED_model (TheMEMOLab/SalmonMicrobialGenomeAtlas_SMGA), a genome-scale metabolic model of Shewanella sp.: 3 reactions and 4 genes.
The model file names no subsystems; reactions are grouped by the subsystem or pathway that their identifiers have in BiGG, VMH, KEGG or MetaCyc, so a group may be only a fragment of its pathway.

- UTP + Glucose-1-phosphate → PPi + UDP-glucose in the cytosol_0. UTP:alpha-D-glucose-1-phosphate uridylyltransferase (EC 2.7.7.9), encoded by Shewanella_sp._A9_bc55__testmultiplegenomes.RAST.CDS.4655 or Shewanella_sp._A9_bc55__testmultiplegenomes.RAST.CDS.4631.
- H2O + 2 NAD + UDP-glucose ⇌ 2 NADH + 3 H+ + UDPglucuronate in the cytosol_0. UDP glucose NAD plus 6 oxidoreductase (EC 1.1.1.22), encoded by Shewanella_sp._A9_bc55__testmultiplegenomes.RAST.CDS.4629.
- H2O + NADP + 2,5-Dioxopentanoate → NADPH + 2-Oxoglutarate + 2 H+ in the cytosol_0. 2,5-dioxopentanoate:NADP+ 5-oxidoreductase (EC 1.2.1.26, 1.2.1.3), encoded by Shewanella_sp._A9_bc55__testmultiplegenomes.RAST.CDS.905.

Genes: Shewanella_sp._A9_bc55__testmultiplegenomes.RAST.CDS.4629, Shewanella_sp._A9_bc55__testmultiplegenomes.RAST.CDS.4655, Shewanella_sp._A9_bc55__testmultiplegenomes.RAST.CDS.4631, Shewanella_sp._A9_bc55__testmultiplegenomes.RAST.CDS.905

Subsystem: Pentose and glucuronate interconversions